protein (wtscott31/megasphaera-mjr8396c-gem): pyruvate fermentation to ethanol II
Organism: Bifidobacterium adolescentis
20 reactions and 6 genes.

1. pyruvate:thiamin diphosphate acetaldehydetransferase (decarboxylating) (rxn00011_c0), EC 2.2.1.6
   H+ + Pyruvate + TPP => CO2 + 2-Hydroxyethyl-ThPP  (cytosol)
   Genes: WP_148304126.1

2. Ethanol:NAD+ oxidoreductase (rxn00543_c0), EC 1.1.1.1
   NAD + Ethanol <=> H+ + NADH + Acetaldehyde  (cytosol)
   Genes: WP_003808254.1 or WP_038444075.1

3. Glycerol:NAD+ oxidoreductase (rxn00763_c0), EC 1.1.1.1
   NAD + Glycerol <=> H+ + NADH + D-Glyceraldehyde  (cytosol)
   Genes: WP_003808254.1 or WP_034984259.1 or WP_038444075.1 or WP_038445184.1 or WP_038445431.1

4. Retinol:NAD+ oxidoreductase (rxn01530_c0), EC 1.1.1.1
   NAD + Retinol <=> H+ + NADH + Retinal  (cytosol)
   Genes: WP_003808254.1 or WP_038444075.1

5. (R)-Mevalonate:NAD+ oxidoreductase (rxn01608_c0), EC 1.1.1.1
   NADH + Mevaldate => NAD + Mevalonic acid  (cytosol)
   Genes: WP_003808254.1 or WP_038444075.1

6. Propane-1,3-diol:NAD+ 1-oxidoreductase (rxn01710_c0), EC 1.1.1.1
   H+ + NADH + Propanal <=> NAD + Optal  (cytosol)
   Genes: WP_003808254.1 or WP_038444075.1

7. Phenylethylalcohol:NAD+ oxidoreductase (rxn01902_c0), EC 1.1.1.1
   NAD + 2-phenylethanol <=> H+ + NADH + alpha-Tolualdehyde  (cytosol)
   Genes: WP_003808254.1 or WP_038444075.1

8. 4-Hydroxyphenylethanol:NAD+ oxidoreductase (rxn02996_c0), EC 1.1.1.1
   NAD + Tyrosol <=> H+ + NADH + 4-Hydroxyphenylacetaldehyde  (cytosol)
   Genes: WP_003808254.1 or WP_038444075.1

9. rxn03282 (rxn03282_c0), EC 1.1.1.1
   NAD + 5beta-Cholestane-3alpha,7alpha,26-triol <=> H+ + NADH + 3alpha,7alpha-Dihydroxy-5beta-cholestan-26-al  (cytosol)
   Genes: WP_003808254.1 or WP_038444075.1

10. 3,4-Dihydroxyphenylethyleneglycol:NAD+ oxidoreductase (rxn03333_c0), EC 1.1.1.1
   NAD + 3,4-Dihydroxyphenylethyleneglycol <=> H+ + NADH + 3,4-Dihydroxymandelaldehyde  (cytosol)
   Genes: WP_003808254.1 or WP_038444075.1

11. 3-Methylbutanol:NAD(P) oxidoreductase (rxn03955_c0), EC 1.1.1.1
   NAD + Isoamyl alcohol <=> H+ + NADH + 3-Methylbutanal  (cytosol)
   Genes: WP_003808254.1 or WP_038444075.1

12. 1-hydroxymethylnaphthalene:NAD+ oxidoreductase (rxn04726_c0), EC 1.1.1.1
   NAD + 1-Naphthalenemethanol <=> H+ + NADH + 1-Naphthaldehyde  (cytosol)
   Genes: WP_003808254.1 or WP_038444075.1

13. (2-naphthyl)methanol:NAD+ oxidoreductase (rxn04736_c0), EC 1.1.1.1
   NAD + (2-Naphthyl)methanol <=> H+ + NADH + 2-Naphthaldehyde  (cytosol)
   Genes: WP_003808254.1 or WP_038444075.1

14. Trichloroethanol:NAD+ oxidoreductase (rxn04908_c0), EC 1.1.1.1
   H+ + NADH + Chloral hydrate => H2O + NAD + Trichloroethanol  (cytosol)
   Genes: WP_003808254.1 or WP_038444075.1

15. alcophosphamide:NAD+ oxidoreductase (rxn11809_c0), EC 1.1.1.1
   H+ + NADH + Aldophosphamide <=> NAD + Alcophosphamide  (cytosol)
   Genes: WP_003808254.1 or WP_038444075.1

16. 2-phenyl-1,3-propanediol monocarbamate:NAD+ oxidoreductase (rxn11834_c0), EC 1.1.1.1
   NAD + 2-Phenyl-1,3-propanediol monocarbamate <=> H+ + NADH + 3-Carbamoyl-2-phenylpropionaldehyde  (cytosol)
   Genes: WP_003808254.1 or WP_038444075.1

17. 4-hydroxy-5-phenyltetrahydro-1,3-oxazin-2-one:NAD+ oxidoreductase (rxn11838_c0), EC 1.1.1.1
   NAD + 4-Hydroxy-5-phenyltetrahydro-1,3-oxazin-2-one <=> H+ + NADH + 5-Phenyl-1,3-oxazinane-2,4-dione  (cytosol)
   Genes: WP_003808254.1 or WP_038444075.1

18. 4-Methyl-2-oxopentanoate decarboxylase (rxn13209_c0), EC 4.1.1.72
   H+ + 4MOP => CO2 + 3-Methylbutanal  (cytosol)

19. trans-3-Chloro-2-propene-1-ol:NAD+ oxidoreductase (rxn14054_c0), EC 1.1.1.1
   NAD + trans-3-Chloro-2-propene-1-ol <=> H+ + NADH + 3-Chloroallyl aldehyde  (cytosol)
   Genes: WP_003808254.1 or WP_038444075.1

20. cis-3-Chloro-2-propene-1-ol:NAD+ oxidoreductase (rxn14089_c0), EC 1.1.1.1
   NAD + cis-3-Chloro-2-propene-1-ol <=> H+ + NADH + cis-3-Chloroallyl aldehyde  (cytosol)
   Genes: WP_003808254.1 or WP_038444075.1

Genes: WP_148304126.1, WP_003808254.1, WP_038444075.1, WP_034984259.1, WP_038445184.1, WP_038445431.1